A KEGG organism pathway
Organism: Candidatus Ishikawaella capsulata (Prokaryotes > Bacteria > Enterobacteria > Ishikawella) (part 2 of 3)
The steps and any description are KEGG's general ones. This genome's genes are matched to them by orthology.

Reaction sequence 15:
(1) Pimeloyl-[acyl-carrier protein] <=> 8-Amino-7-oxononanoate. Pimeloyl-[acyl-carrier protein] + L-Alanine <=> 8-Amino-7-oxononanoate + Acyl-carrier protein + CO2 (R10124, EC 2.3.1.47). Catalysed by 8-amino-7-oxononanoate synthase: bioF (ICMP_477).
(2) New starting compound: Pimeloyl-CoA <=> 8-Amino-7-oxononanoate. Pimeloyl-CoA + L-Alanine <=> 8-Amino-7-oxononanoate + CoA + CO2 (R03210, EC 2.3.1.47). Catalysed by 8-amino-7-oxononanoate synthase: bioF.
(3) 8-Amino-7-oxononanoate <=> 7,8-Diaminononanoate. S-Adenosyl-L-methionine + 8-Amino-7-oxononanoate <=> S-Adenosyl-4-methylthio-2-oxobutanoate + 7,8-Diaminononanoate (R03231, EC 2.6.1.62). Catalysed by adenosylmethionine---8-amino-7-oxononanoate aminotransferase: bioA (ICMP_479).
(4) 7,8-Diaminononanoate <=> Dethiobiotin. ATP + 7,8-Diaminononanoate + CO2 <=> ADP + Orthophosphate + Dethiobiotin (R03182, EC 6.3.3.3). Catalysed by dethiobiotin synthetase: bioD (ICMP_475).
(5) Dethiobiotin <=> Biotin. Dethiobiotin + Sulfur donor + 2 S-Adenosyl-L-methionine + 2 e- + 2 H+ <=> Biotin + 2 L-Methionine + 2 5'-Deoxyadenosine (R01078, EC 2.8.1.6). Catalysed by biotin synthase: bioB (ICMP_478).

Reaction sequence 16:
(1) L-Arginine <=> N2-Succinyl-L-arginine. Succinyl-CoA + L-Arginine <=> CoA + N2-Succinyl-L-arginine (R00832, EC 2.3.1.109). Catalysed by arginine N-succinyltransferase: astA (BAH83493.1).
(2) N2-Succinyl-L-arginine <=> N2-Succinyl-L-ornithine. N2-Succinyl-L-arginine + 2 H2O <=> N2-Succinyl-L-ornithine + CO2 + 2 Ammonia (R04189, EC 3.5.3.23). Catalysed by succinylarginine dihydrolase: astB (BAH83495.1).
(3) N2-Succinyl-L-ornithine <=> N-Succinyl-L-glutamate 5-semialdehyde. N2-Succinyl-L-ornithine + 2-Oxoglutarate <=> N-Succinyl-L-glutamate 5-semialdehyde + L-Glutamate (R04217, EC 2.6.1.81). Catalysed by succinylornithine aminotransferase: astC (BAH83492.1).
(4) N-Succinyl-L-glutamate 5-semialdehyde <=> N-Succinyl-L-glutamate. N-Succinyl-L-glutamate 5-semialdehyde + NAD+ + H2O <=> N-Succinyl-L-glutamate + NADH + H+ (R05049, EC 1.2.1.71). Catalysed by succinylglutamic semialdehyde dehydrogenase: astD (BAH83494.1).
(5) N-Succinyl-L-glutamate <=> L-Glutamate. N-Succinyl-L-glutamate + H2O <=> L-Glutamate + Succinate (R00411, EC 3.5.1.96). Catalysed by succinylglutamate desuccinylase: astE (ICMP_426).

Reaction sequence 17:
(1) IMP <=> N6-(1,2-Dicarboxyethyl)-AMP. GTP + IMP + L-Aspartate <=> GDP + Orthophosphate + N6-(1,2-Dicarboxyethyl)-AMP (R01135, EC 6.3.4.4). Catalysed by adenylosuccinate synthase: purA (ICMP_175).
(2) N6-(1,2-Dicarboxyethyl)-AMP <=> AMP. N6-(1,2-Dicarboxyethyl)-AMP <=> Fumarate + AMP (R01083, EC 4.3.2.2). Catalysed by adenylosuccinate lyase: purB (ICMP_358).
(3) AMP <=> ADP. ATP + AMP <=> 2 ADP (R00127, EC 2.7.4.3). Catalysed by adenylate kinase: adk (ICMP_335).
(4) ADP <=> ATP. ATP + NDP <=> ADP + Nucleoside triphosphate (R00331, EC 2.7.4.6). Catalysed by nucleoside-diphosphate kinase: ndk.

Reaction sequence 18:
(1) Sulfate <=> Adenylyl sulfate. ATP + Sulfate <=> Diphosphate + Adenylyl sulfate (R00529, EC 2.7.7.4). Catalysed by sulfate adenylyltransferase subunit 1: cysN (ICMP_124); sulfate adenylyltransferase subunit 2: cysD (ICMP_125).
(2) Adenylyl sulfate <=> 3'-Phosphoadenylyl sulfate. ATP + Adenylyl sulfate <=> ADP + 3'-Phosphoadenylyl sulfate (R00509, EC 2.7.1.25). Catalysed by adenylylsulfate kinase: cysC (ICMP_123).
(3) 3'-Phosphoadenylyl sulfate <=> Sulfite. Thioredoxin + 3'-Phosphoadenylyl sulfate <=> Thioredoxin disulfide + Sulfite + Adenosine 3',5'-bisphosphate (R02021, EC 1.8.4.8). Catalysed by phosphoadenosine phosphosulfate reductase: cysH (ICMP_127).
(4) Sulfite <=> Hydrogen sulfide. Hydrogen sulfide + 3 NADP+ + 3 H2O <=> Sulfite + 3 NADPH + 3 H+ (R00858, EC 1.8.1.2). Catalysed by sulfite reductase (NADPH) flavoprotein alpha-component: cysJ (ICMP_129); sulfite reductase (NADPH) hemoprotein beta-component: cysI (ICMP_128).

Reaction sequence 19:
(1) 3-Methyl-2-oxobutanoic acid + Acetyl-CoA <=> alpha-Isopropylmalate. alpha-Isopropylmalate + CoA <=> Acetyl-CoA + 3-Methyl-2-oxobutanoic acid + H2O (R01213, EC 2.3.3.13). Catalysed by 2-isopropylmalate synthase: leuA (ICMP_406).
(2) alpha-Isopropylmalate => (2R,3S)-3-Isopropylmalate. alpha-Isopropylmalate <=> 2-Isopropylmaleate + H2O (R03968, EC 4.2.1.33). Catalysed by 3-isopropylmalate/(R)-2-methylmalate dehydratase large subunit: leuC (ICMP_408); 3-isopropylmalate/(R)-2-methylmalate dehydratase small subunit: leuD (ICMP_409). Then: (2R,3S)-3-Isopropylmalate <=> 2-Isopropylmaleate + H2O (R04001, EC 4.2.1.33). Catalysed by 3-isopropylmalate/(R)-2-methylmalate dehydratase large subunit: leuC; 3-isopropylmalate/(R)-2-methylmalate dehydratase small subunit: leuD.
(3) (2R,3S)-3-Isopropylmalate <=> 4-Methyl-2-oxopentanoate. (2R,3S)-3-Isopropylmalate + NAD+ <=> (2S)-2-Isopropyl-3-oxosuccinate + NADH + H+ (R04426, EC 1.1.1.85). Catalysed by 3-isopropylmalate dehydrogenase: leuB (ICMP_407). Then: 4-Methyl-2-oxopentanoate + CO2 <=> (2S)-2-Isopropyl-3-oxosuccinate (R01652). Non-enzymatic.

Reaction sequence 20:
(1) Octanoyl-[acp] <=> [Lipoyl-carrier protein E2]-N6-octanoyl-L-lysine. Octanoyl-[acp] + Lipoyl-carrier protein E2 <=> [Lipoyl-carrier protein E2]-N6-octanoyl-L-lysine + Acyl-carrier protein (R12427, EC 2.3.1.181). Catalysed by lipoyl(octanoyl) transferase: lipB (ICMP_508).
(2) [Lipoyl-carrier protein E2]-N6-octanoyl-L-lysine <=> Enzyme N6-(dihydrolipoyl)lysine. [Lipoyl-carrier protein E2]-N6-octanoyl-L-lysine + [Fe-S] cluster scaffold protein carrying a [4Fe-4S]2+ cluster + 2 S-Adenosyl-L-methionine + 2 Reduced [2Fe-2S] ferredoxin + 8 H+ <=> Enzyme N6-(dihydrolipoyl)lysine + [Fe-S] cluster scaffold protein + 2 Hydrogen sulfide + 4 Fe2+ + 2 L-Methionine + 2 5'-Deoxyadenosine + 2 Oxidized [2Fe-2S] ferredoxin (R12423, EC 2.8.1.8). Catalysed by lipoyl synthase: lipA (ICMP_509).
(3) From the substrate of step 1: Octanoyl-[acp] <=> [Glycine cleavage system H]-N6-octanoyl-L-lysine. Octanoyl-[acp] + Glycine cleavage system H <=> [Glycine cleavage system H]-N6-octanoyl-L-lysine + Acyl-carrier protein (R12428, EC 2.3.1.181). Catalysed by lipoyl(octanoyl) transferase: lipB.
(4) [Glycine cleavage system H]-N6-octanoyl-L-lysine <=> Dihydrolipoylprotein. [Glycine cleavage system H]-N6-octanoyl-L-lysine + [Fe-S] cluster scaffold protein carrying a [4Fe-4S]2+ cluster + 2 S-Adenosyl-L-methionine + 2 Reduced [2Fe-2S] ferredoxin + 8 H+ <=> Dihydrolipoylprotein + [Fe-S] cluster scaffold protein + 2 Hydrogen sulfide + 4 Fe2+ + 2 L-Methionine + 2 5'-Deoxyadenosine + 2 Oxidized [2Fe-2S] ferredoxin (R12424, EC 2.8.1.8). Catalysed by lipoyl synthase: lipA.

Reaction sequence 21:
(1) Carbamoyl phosphate + L-Ornithine <=> L-Citrulline. Carbamoyl phosphate + L-Ornithine <=> Orthophosphate + L-Citrulline (R01398, EC 2.1.3.3). Catalysed by ornithine carbamoyltransferase: argI (ICMP_300).
(2) L-Citrulline + L-Aspartate <=> N-(L-Arginino)succinate. ATP + L-Citrulline + L-Aspartate <=> AMP + Diphosphate + N-(L-Arginino)succinate (R01954, EC 6.3.4.5). Catalysed by argininosuccinate synthase: argG (ICMP_027).
(3) N-(L-Arginino)succinate <=> L-Arginine + Fumarate. N-(L-Arginino)succinate <=> Fumarate + L-Arginine (R01086, EC 4.3.2.1). Catalysed by argininosuccinate lyase: argH (ICMP_028).

Reaction sequence 22:
(1) L-Serine <=> O-Acetyl-L-serine. L-Serine + Acetyl-CoA <=> O-Acetyl-L-serine + CoA (R00586, EC 2.3.1.30). Catalysed by serine O-acetyltransferase: cysE (ICMP_646).
(2) O-Acetyl-L-serine + Hydrogen sulfide <=> L-Cysteine. O-Acetyl-L-serine + Hydrogen sulfide <=> L-Cysteine + Acetate (R00897, EC 2.5.1.47). Catalysed by cysteine synthase: cysK (ICMP_112).

Reaction sequence 23:
(1) L-Glutamate <=> gamma-L-Glutamyl-L-cysteine. ATP + L-Glutamate + L-Cysteine <=> ADP + Orthophosphate + gamma-L-Glutamyl-L-cysteine (R00894, EC 6.3.2.2). Catalysed by glutamate---cysteine ligase: gshA (ICMP_552).
(2) gamma-L-Glutamyl-L-cysteine <=> Glutathione. ATP + gamma-L-Glutamyl-L-cysteine + Glycine <=> ADP + Orthophosphate + Glutathione (R00497, EC 6.3.2.3). Catalysed by glutathione synthase: gshB (ICMP_560).

Reaction sequence 24:
(1) Acetyl-CoA <=> Acetyl phosphate. Acetyl-CoA + Orthophosphate <=> CoA + Acetyl phosphate (R00230, EC 2.3.1.8). Catalysed by phosphate acetyltransferase: pta (ICMP_046).
(2) Acetyl phosphate <=> Acetate. ATP + Acetate <=> ADP + Acetyl phosphate (R00315, EC 2.7.2.1). Catalysed by acetate kinase: ackA (ICMP_047).

Reaction sequence 25 (genes listed for only part of it):
(1) Pyruvate <=> (S)-2-Acetolactate. (S)-2-Acetolactate + CO2 <=> 2 Pyruvate (R00226, EC 2.2.1.6). Catalysed by acetolactate synthase I/II/III large subunit: ilvI (ICMP_405); acetolactate synthase I/III small subunit: ilvH (ICMP_404).
(2) (S)-2-Acetolactate <=> 3-Hydroxy-3-methyl-2-oxobutanoic acid (R05071, EC 1.1.1.86). Catalysed by ketol-acid reductoisomerase: ilvC (ICMP_038).
(3) 3-Hydroxy-3-methyl-2-oxobutanoic acid => (R)-2,3-Dihydroxy-3-methylbutanoate. (R)-2,3-Dihydroxy-3-methylbutanoate + NADP+ <=> 3-Hydroxy-3-methyl-2-oxobutanoic acid + NADPH + H+ (R04440, EC 1.1.1.86). Catalysed by ketol-acid reductoisomerase: ilvC.
- Alternative to steps 2-3: (S)-2-Acetolactate => (R)-2,3-Dihydroxy-3-methylbutanoate. (R)-2,3-Dihydroxy-3-methylbutanoate + NADP+ <=> (S)-2-Acetolactate + NADPH + H+ (R04439, EC 1.1.1.86). Catalysed by ketol-acid reductoisomerase: ilvC.
(4) (R)-2,3-Dihydroxy-3-methylbutanoate <=> 3-Methyl-2-oxobutanoic acid. (R)-2,3-Dihydroxy-3-methylbutanoate <=> 3-Methyl-2-oxobutanoic acid + H2O (R04441, EC 4.2.1.9). Catalysed by dihydroxy-acid dehydratase: ilvD (ICMP_036).
(5) 3-Methyl-2-oxobutanoic acid <=> L-Valine. Reaction R01214. No gene is listed for this step.
(6) New starting compound: 2-Oxobutanoate <=> (S)-2-Aceto-2-hydroxybutanoate. Pyruvate + 2-Oxobutanoate <=> (S)-2-Aceto-2-hydroxybutanoate + CO2 (R08648, EC 2.2.1.6). Catalysed by acetolactate synthase I/II/III large subunit: ilvI; acetolactate synthase I/III small subunit: ilvH.
(7) (S)-2-Aceto-2-hydroxybutanoate <=> (R)-3-Hydroxy-3-methyl-2-oxopentanoate (R05069, EC 1.1.1.86). Catalysed by ketol-acid reductoisomerase: ilvC.
(8) (R)-3-Hydroxy-3-methyl-2-oxopentanoate => (R)-2,3-Dihydroxy-3-methylpentanoate. (R)-2,3-Dihydroxy-3-methylpentanoate + NADP+ <=> (R)-3-Hydroxy-3-methyl-2-oxopentanoate + NADPH + H+ (R05068, EC 1.1.1.86). Catalysed by ketol-acid reductoisomerase: ilvC.
(9) (R)-2,3-Dihydroxy-3-methylpentanoate <=> (S)-3-Methyl-2-oxopentanoic acid. (R)-2,3-Dihydroxy-3-methylpentanoate <=> (S)-3-Methyl-2-oxopentanoic acid + H2O (R05070, EC 4.2.1.9). Catalysed by dihydroxy-acid dehydratase: ilvD.
(10) (S)-3-Methyl-2-oxopentanoic acid <=> L-Isoleucine. Reaction R02199. No gene is listed for this step.

Reaction sequence 26 (genes listed for only part of it):
(1) L-Aspartate <=> 4-Phospho-L-aspartate. Reaction R00480 (thrA), as in step 1 of reaction sequence 7.
(2) 4-Phospho-L-aspartate <=> L-Aspartate 4-semialdehyde. Reaction R02291 (asd), as in step 2 of reaction sequence 7.
(3) L-Aspartate 4-semialdehyde <=> (2S,4S)-4-Hydroxy-2,3,4,5-tetrahydrodipicolinate. L-Aspartate 4-semialdehyde + Pyruvate <=> (2S,4S)-4-Hydroxy-2,3,4,5-tetrahydrodipicolinate + H2O (R10147, EC 4.3.3.7). Catalysed by 4-hydroxy-tetrahydrodipicolinate synthase: dapA (ICMP_079).
(4) (2S,4S)-4-Hydroxy-2,3,4,5-tetrahydrodipicolinate <=> 2,3,4,5-Tetrahydrodipicolinate. 2,3,4,5-Tetrahydrodipicolinate + NAD+ + H2O <=> (2S,4S)-4-Hydroxy-2,3,4,5-tetrahydrodipicolinate + NADH + H+ (R04198, EC 1.17.1.8). Catalysed by 4-hydroxy-tetrahydrodipicolinate reductase: dapB (ICMP_317). Alternatively: 2,3,4,5-Tetrahydrodipicolinate + NADP+ + H2O <=> (2S,4S)-4-Hydroxy-2,3,4,5-tetrahydrodipicolinate + NADPH + H+ (R04199, EC 1.17.1.8). Catalysed by 4-hydroxy-tetrahydrodipicolinate reductase: dapB.
(5) 2,3,4,5-Tetrahydrodipicolinate <=> N-Succinyl-2-L-amino-6-oxoheptanedioate. Succinyl-CoA + 2,3,4,5-Tetrahydrodipicolinate + H2O <=> CoA + N-Succinyl-2-L-amino-6-oxoheptanedioate (R04365, EC 2.3.1.117). Catalysed by 2,3,4,5-tetrahydropyridine-2,6-dicarboxylate N-succinyltransferase: dapD (ICMP_206).
(6) N-Succinyl-2-L-amino-6-oxoheptanedioate <=> N-Succinyl-LL-2,6-diaminoheptanedioate. Reaction R04475. No gene is listed for this step.
(7) N-Succinyl-LL-2,6-diaminoheptanedioate <=> LL-2,6-Diaminoheptanedioate. N-Succinyl-LL-2,6-diaminoheptanedioate + H2O <=> Succinate + LL-2,6-Diaminoheptanedioate (R02734, EC 3.5.1.18). Catalysed by succinyl-diaminopimelate desuccinylase: dapE (ICMP_081).
(8) LL-2,6-Diaminoheptanedioate <=> meso-2,6-Diaminoheptanedioate (R02735, EC 5.1.1.7). Catalysed by diaminopimelate epimerase: dapF (ICMP_630).
(9) meso-2,6-Diaminoheptanedioate <=> L-Lysine. meso-2,6-Diaminoheptanedioate <=> L-Lysine + CO2 (R00451, EC 4.1.1.20). Catalysed by diaminopimelate decarboxylase: lysA (ICMP_149).

Reaction sequence 27 (genes listed for only part of it):
(1) GTP <=> Formamidopyrimidine nucleoside triphosphate. Reaction R00428. No gene is listed for this step.
(2) Formamidopyrimidine nucleoside triphosphate <=> 2,5-Diaminopyrimidine nucleoside triphosphate. Reaction R05046. No gene is listed for this step.
(3) 2,5-Diaminopyrimidine nucleoside triphosphate <=> 2,5-Diamino-6-(5'-triphosphoryl-3',4'-trihydroxy-2'-oxopentyl)-amino-4-oxopyrimidine. Reaction R05048. No gene is listed for this step.
(4) 2,5-Diamino-6-(5'-triphosphoryl-3',4'-trihydroxy-2'-oxopentyl)-amino-4-oxopyrimidine <=> 7,8-Dihydroneopterin 3'-triphosphate. Reaction R04639. No gene is listed for this step.
(5) 7,8-Dihydroneopterin 3'-triphosphate <=> Dihydroneopterin phosphate. Reaction R04638. No gene is listed for this step.
(6) Dihydroneopterin phosphate <=> 7,8-Dihydroneopterin. Reaction R04621. No gene is listed for this step.
(7) 7,8-Dihydroneopterin <=> 6-(Hydroxymethyl)-7,8-dihydropterin. 7,8-Dihydroneopterin <=> Glycolaldehyde + 6-(Hydroxymethyl)-7,8-dihydropterin (R03504, EC 4.1.2.25). Catalysed by 7,8-dihydroneopterin aldolase/epimerase/oxygenase: folB (ICMP_572).
(8) 6-(Hydroxymethyl)-7,8-dihydropterin <=> 6-Hydroxymethyl-7,8-dihydropterin diphosphate. ATP + 6-(Hydroxymethyl)-7,8-dihydropterin <=> AMP + 6-Hydroxymethyl-7,8-dihydropterin diphosphate (R03503, EC 2.7.6.3). Catalysed by 2-amino-4-hydroxy-6-hydroxymethyldihydropteridine diphosphokinase: folK (ICMP_211).
(9) From the product of step 7: 6-(Hydroxymethyl)-7,8-dihydropterin <=> Dihydropteroate. 6-(Hydroxymethyl)-7,8-dihydropterin + 4-Aminobenzoate <=> Dihydropteroate + H2O (R03066, EC 2.5.1.15). Catalysed by dihydropteroate synthase: folP (ICMP_288).
(10) From the product of step 8: 6-Hydroxymethyl-7,8-dihydropterin diphosphate <=> Dihydropteroate. 6-Hydroxymethyl-7,8-dihydropterin diphosphate + 4-Aminobenzoate <=> Diphosphate + Dihydropteroate (R03067, EC 2.5.1.15). Catalysed by dihydropteroate synthase: folP.
(11) Dihydropteroate <=> Dihydrofolate. ATP + Dihydropteroate + L-Glutamate <=> ADP + Orthophosphate + Dihydrofolate (R02237, EC 6.3.2.12, 6.3.2.17). Catalysed by dihydrofolate synthase / folylpolyglutamate synthase: folC (ICMP_043).
(12) Dihydrofolate <=> Tetrahydrofolate. Tetrahydrofolate + NAD+ <=> Dihydrofolate + NADH + H+ (R00936, EC 1.5.1.3). Catalysed by dihydrofolate reductase: folA (ICMP_320). Alternatively: Tetrahydrofolate + NADP+ <=> Dihydrofolate + NADPH + H+ (R00939, EC 1.5.1.3). Catalysed by dihydrofolate reductase: folA.

Reaction sequence 28 (genes listed for only part of it):
(1) GTP <=> 2,5-Diamino-6-(5-phospho-D-ribosylamino)pyrimidin-4(3H)-one. GTP + 4 H2O <=> Formate + 2,5-Diamino-6-(5-phospho-D-ribosylamino)pyrimidin-4(3H)-one + 2 Orthophosphate (R00425, EC 3.5.4.25). Catalysed by GTP cyclohydrolase II: ribA (ICMP_087).
(2) 2,5-Diamino-6-(5-phospho-D-ribosylamino)pyrimidin-4(3H)-one <=> 5-Amino-6-(5'-phosphoribosylamino)uracil. 2,5-Diamino-6-(5-phospho-D-ribosylamino)pyrimidin-4(3H)-one + H2O <=> 5-Amino-6-(5'-phosphoribosylamino)uracil + Ammonia (R03459, EC 3.5.4.26). Catalysed by diaminohydroxyphosphoribosylaminopyrimidine deaminase / 5-amino-6-(5-phosphoribosylamino)uracil reductase: ribD (ICMP_238).
(3) 5-Amino-6-(5'-phosphoribosylamino)uracil <=> 5-Amino-6-(5'-phospho-D-ribitylamino)uracil. 5-Amino-6-(5'-phospho-D-ribitylamino)uracil + NADP+ <=> 5-Amino-6-(5'-phosphoribosylamino)uracil + NADPH + H+ (R03458, EC 1.1.1.193). Catalysed by diaminohydroxyphosphoribosylaminopyrimidine deaminase / 5-amino-6-(5-phosphoribosylamino)uracil reductase: ribD.
(4) 5-Amino-6-(5'-phospho-D-ribitylamino)uracil <=> 5-Amino-6-(1-D-ribitylamino)uracil. Reaction R07280. No gene is listed for this step.
(5) New starting compound: D-Ribulose 5-phosphate <=> L-3,4-Dihydroxybutan-2-one 4-phosphate. D-Ribulose 5-phosphate <=> L-3,4-Dihydroxybutan-2-one 4-phosphate + Formate (R07281, EC 4.1.99.12). Catalysed by 3,4-dihydroxy 2-butanone 4-phosphate synthase: ribB (ICMP_570).
(6) 5-Amino-6-(1-D-ribitylamino)uracil + L-3,4-Dihydroxybutan-2-one 4-phosphate <=> 6,7-Dimethyl-8-(D-ribityl)lumazine. 5-Amino-6-(1-D-ribitylamino)uracil + L-3,4-Dihydroxybutan-2-one 4-phosphate <=> 6,7-Dimethyl-8-(D-ribityl)lumazine + 2 H2O + Orthophosphate (R04457, EC 2.5.1.78). Catalysed by 6,7-dimethyl-8-ribityllumazine synthase: ribE (ICMP_239).
(7) 6,7-Dimethyl-8-(D-ribityl)lumazine <=> Riboflavin. 2 6,7-Dimethyl-8-(D-ribityl)lumazine <=> Riboflavin + 5-Amino-6-(1-D-ribitylamino)uracil (R00066, EC 2.5.1.9). Catalysed by riboflavin synthase: ribC (ICMP_440).
(8) Riboflavin <=> FMN. Reaction R00549. No gene is listed for this step.
(9) FMN <=> FAD. Reaction R00161. No gene is listed for this step.

Reaction sequence 29 (genes listed for only part of it):
(1) L-Glutamate <=> N-Acetyl-L-glutamate. Acetyl-CoA + L-Glutamate <=> CoA + N-Acetyl-L-glutamate (R00259, EC 2.3.1.1). Catalysed by amino-acid N-acetyltransferase: argA (ICMP_133).
(2) N-Acetyl-L-glutamate <=> N-Acetyl-L-glutamate 5-phosphate. ATP + N-Acetyl-L-glutamate <=> ADP + N-Acetyl-L-glutamate 5-phosphate (R02649, EC 2.7.2.8). Catalysed by acetylglutamate kinase: argB (ICMP_026).
(3) N-Acetyl-L-glutamate 5-phosphate <=> N-Acetyl-L-glutamate 5-semialdehyde. N-Acetyl-L-glutamate 5-semialdehyde + Orthophosphate + NADP+ <=> N-Acetyl-L-glutamate 5-phosphate + NADPH + H+ (R03443, EC 1.2.1.38). Catalysed by N-acetyl-gamma-glutamyl-phosphate reductase: argC (ICMP_025).
(4) N-Acetyl-L-glutamate 5-semialdehyde <=> N-Acetylornithine. Reaction R02283. No gene is listed for this step.
(5) N-Acetylornithine + Carbamoyl phosphate <=> N-Acetyl-L-citrulline. Reaction R07245. No gene is listed for this step.
(6) N-Acetyl-L-citrulline <=> L-Citrulline. N-Acetyl-L-citrulline + H2O <=> Acetate + L-Citrulline (R09107, EC 3.5.1.16). Catalysed by acetylornithine deacetylase: argE (ICMP_024).
(7) L-Citrulline + L-Aspartate <=> N-(L-Arginino)succinate. Reaction R01954 (argG), as in step 2 of reaction sequence 21.
(8) N-(L-Arginino)succinate <=> L-Arginine + Fumarate. Reaction R01086 (argH), as in step 3 of reaction sequence 21.

Reaction sequence 30 (genes listed for only part of it):
(1) D-Erythrose 4-phosphate <=> 4-Phospho-D-erythronate. Reaction R01825. No gene is listed for this step.
(2) 4-Phospho-D-erythronate <=> 2-Oxo-3-hydroxy-4-phosphobutanoate. 4-Phospho-D-erythronate + NAD+ <=> 2-Oxo-3-hydroxy-4-phosphobutanoate + NADH + H+ (R04210, EC 1.1.1.290). Catalysed by erythronate-4-phosphate dehydrogenase: pdxB (ICMP_098).
(3) 2-Oxo-3-hydroxy-4-phosphobutanoate <=> O-Phospho-4-hydroxy-L-threonine. O-Phospho-4-hydroxy-L-threonine + 2-Oxoglutarate <=> 2-Oxo-3-hydroxy-4-phosphobutanoate + L-Glutamate (R05085, EC 2.6.1.52). Catalysed by phosphoserine aminotransferase: serC (ICMP_381).
(4) O-Phospho-4-hydroxy-L-threonine <=> 2-Amino-3-oxo-4-phosphonooxybutyrate. O-Phospho-4-hydroxy-L-threonine + NAD+ <=> 2-Amino-3-oxo-4-phosphonooxybutyrate + NADH + H+ (R05681, EC 1.1.1.262). Catalysed by 4-hydroxythreonine-4-phosphate dehydrogenase: pdxA (ICMP_323).
(5) 2-Amino-3-oxo-4-phosphonooxybutyrate <=> 3-Amino-2-oxopropyl phosphate. 2-Amino-3-oxo-4-phosphonooxybutyrate <=> 3-Amino-2-oxopropyl phosphate + CO2 (R07406, EC 1.1.1.262). Catalysed by 4-hydroxythreonine-4-phosphate dehydrogenase: pdxA.
(6) 3-Amino-2-oxopropyl phosphate <=> Pyridoxine phosphate. 3-Amino-2-oxopropyl phosphate + 1-Deoxy-D-xylulose 5-phosphate <=> Pyridoxine phosphate + Orthophosphate + 2 H2O (R05838, EC 2.6.99.2). Catalysed by pyridoxine 5-phosphate synthase: pdxJ (ICMP_450).
(7) Pyridoxine phosphate <=> Pyridoxal phosphate. Reaction R00278. No gene is listed for this step.

Reaction sequence 31 (genes listed for only part of it):
(1) L-Glutamyl-tRNA(Glu) <=> (S)-4-Amino-5-oxopentanoate. Reaction R04109. No gene is listed for this step.
(2) (S)-4-Amino-5-oxopentanoate <=> 5-Aminolevulinate. Reaction R02272. No gene is listed for this step.
(3) 5-Aminolevulinate <=> Porphobilinogen. Reaction R00036. No gene is listed for this step.
(4) Porphobilinogen <=> Hydroxymethylbilane. 4 Porphobilinogen + H2O <=> Hydroxymethylbilane + 4 Ammonia (R00084, EC 2.5.1.61). Catalysed by hydroxymethylbilane synthase: hemC (ICMP_631).
(5) Hydroxymethylbilane <=> Uroporphyrinogen III. Hydroxymethylbilane <=> Uroporphyrinogen III + H2O (R03165, EC 4.2.1.75). Catalysed by uroporphyrinogen-III synthase: hemD (ICMP_632).
(6) Uroporphyrinogen III <=> Precorrin 2. 2 S-Adenosyl-L-methionine + Uroporphyrinogen III <=> 2 S-Adenosyl-L-homocysteine + Precorrin 2 (R03194, EC 2.1.1.107). Catalysed by uroporphyrin-III C-methyltransferase / precorrin-2 dehydrogenase / sirohydrochlorin ferrochelatase: cysG (ICMP_126).
(7) Precorrin 2 <=> Sirohydrochlorin. Precorrin 2 + NAD+ <=> Sirohydrochlorin + NADH + H+ (R03947, EC 1.3.1.76). Catalysed by uroporphyrin-III C-methyltransferase / precorrin-2 dehydrogenase / sirohydrochlorin ferrochelatase: cysG.
(8) Sirohydrochlorin <=> Siroheme. Siroheme + 2 H+ <=> Fe2+ + Sirohydrochlorin (R02864, EC 4.99.1.4). Catalysed by uroporphyrin-III C-methyltransferase / precorrin-2 dehydrogenase / sirohydrochlorin ferrochelatase: cysG.

Reaction sequence 32:
(1) Chorismate <=> Prephenate (R01715, EC 5.4.99.5). Catalysed by chorismate mutase / prephenate dehydratase: pheA (ICMP_543); chorismate mutase / prephenate dehydrogenase: tyrA (ICMP_544).
(2) Prephenate <=> Phenylpyruvate. Prephenate <=> Phenylpyruvate + H2O + CO2 (R01373, EC 4.2.1.51). Catalysed by chorismate mutase / prephenate dehydratase: pheA.
(3) Phenylpyruvate <=> L-Phenylalanine. L-Phenylalanine + 2-Oxoglutarate <=> Phenylpyruvate + L-Glutamate (R00694, EC 2.6.1.1, 2.6.1.9). Catalysed by aspartate aminotransferase: aspC (ICMP_593); histidinol-phosphate aminotransferase: hisC.

Reaction sequence 33:
(1) Chorismate <=> Prephenate. Reaction R01715 (pheA, tyrA), as in step 1 of reaction sequence 32.
(2) Prephenate <=> 3-(4-Hydroxyphenyl)pyruvate. Prephenate + NAD+ <=> 3-(4-Hydroxyphenyl)pyruvate + CO2 + NADH + H+ (R01728, EC 1.3.1.12). Catalysed by chorismate mutase / prephenate dehydrogenase: tyrA.
(3) 3-(4-Hydroxyphenyl)pyruvate <=> L-Tyrosine. L-Tyrosine + 2-Oxoglutarate <=> 3-(4-Hydroxyphenyl)pyruvate + L-Glutamate (R00734, EC 2.6.1.1, 2.6.1.9). Catalysed by aspartate aminotransferase: aspC; histidinol-phosphate aminotransferase: hisC.

Reaction sequence 34 (genes listed for only part of it):
(1) Tetrahydrofolate <=> 5,10-Methylenetetrahydrofolate. 5,10-Methylenetetrahydrofolate + Glycine + H2O <=> Tetrahydrofolate + L-Serine (R00945, EC 2.1.2.1). Catalysed by glycine hydroxymethyltransferase: glyA (ICMP_382).
(2) 5,10-Methylenetetrahydrofolate <=> 5,10-Methenyltetrahydrofolate. 5,10-Methylenetetrahydrofolate + NADP+ <=> 5,10-Methenyltetrahydrofolate + NADPH (R01220, EC 1.5.1.5). Catalysed by methylenetetrahydrofolate dehydrogenase (NADP+) / methenyltetrahydrofolate cyclohydrolase: folD (ICMP_231).
(3) 5,10-Methenyltetrahydrofolate <=> 10-Formyltetrahydrofolate. 5,10-Methenyltetrahydrofolate + H2O <=> 10-Formyltetrahydrofolate + H+ (R01655, EC 3.5.4.9). Catalysed by methylenetetrahydrofolate dehydrogenase (NADP+) / methenyltetrahydrofolate cyclohydrolase: folD.
(4) 10-Formyltetrahydrofolate <=> Tetrahydrofolate. Reaction R00943. No gene is listed for this step.

Reaction sequence 35 (genes listed for only part of it):
(1) Pyruvate <=> (R)-2-Methylmalate. Reaction R07399. No gene is listed for this step.
(2) (R)-2-Methylmalate <=> 2-Methylmaleate. (R)-2-Methylmalate <=> 2-Methylmaleate + H2O (R03896, EC 4.2.1.35). Catalysed by 3-isopropylmalate/(R)-2-methylmalate dehydratase large subunit: leuC; 3-isopropylmalate/(R)-2-methylmalate dehydratase small subunit: leuD.
(3) 2-Methylmaleate <=> D-erythro-3-Methylmalate. 2-Methylmaleate + H2O <=> D-erythro-3-Methylmalate (R03898, EC 4.2.1.35). Catalysed by 3-isopropylmalate/(R)-2-methylmalate dehydratase large subunit: leuC; 3-isopropylmalate/(R)-2-methylmalate dehydratase small subunit: leuD.
(4) D-erythro-3-Methylmalate <=> 2-Oxobutanoate. 2-Oxobutanoate + CO2 + NADH + H+ <=> D-erythro-3-Methylmalate + NAD+ (R00994, EC 1.1.1.85). Catalysed by 3-isopropylmalate dehydrogenase: leuB.

Reaction sequence 36 (genes listed for only part of it):
(1) Acetyl-CoA <=> Malonyl-CoA. ATP + Acetyl-CoA + HCO3- <=> ADP + Orthophosphate + Malonyl-CoA (R00742, EC 6.4.1.2). Catalysed by acetyl-CoA carboxylase, biotin carboxylase subunit: accC (ICMP_191); acetyl-CoA carboxylase carboxyl transferase subunit alpha: accA (ICMP_194); acetyl-CoA carboxylase carboxyl transferase subunit beta: accD (ICMP_042); acetyl-CoA carboxylase biotin carboxyl carrier protein: accB (ICMP_190).
(2) Malonyl-CoA <=> Malonyl-[acyl-carrier protein]. Malonyl-CoA + Acyl-carrier protein <=> CoA + Malonyl-[acyl-carrier protein] (R01626, EC 2.3.1.39). Catalysed by [acyl-carrier-protein] S-malonyltransferase: fabD (ICMP_371).
(3) From the substrate of step 1: Acetyl-CoA <=> Acetyl-[acyl-carrier protein]. Reaction R01624. No gene is listed for this step.
(4) Acetyl-[acyl-carrier protein] + Malonyl-[acyl-carrier protein] <=> Acetoacetyl-[acp]. Reaction R04355 (fabB), as in step 1 of reaction sequence 1.

Reaction sequence 37 (genes listed for only part of it):
(1) L-Methionine <=> S-Adenosyl-L-methionine. Orthophosphate + Diphosphate + S-Adenosyl-L-methionine <=> ATP + L-Methionine + H2O (R00177, EC 2.5.1.6). Catalysed by S-adenosylmethionine synthetase: metK (ICMP_558).
(2) S-Adenosyl-L-methionine <=> S-Adenosyl-L-homocysteine. Reaction R10404. No gene is listed for this step.
(3) S-Adenosyl-L-homocysteine <=> S-Ribosyl-L-homocysteine. S-Adenosyl-L-homocysteine + H2O <=> S-Ribosyl-L-homocysteine + Adenine (R00194, EC 3.2.2.9). Catalysed by adenosylhomocysteine nucleosidase: pfs (ICMP_207).
(4) S-Ribosyl-L-homocysteine <=> L-Homocysteine. S-Ribosyl-L-homocysteine <=> (S)-4,5-Dihydroxypentane-2,3-dione + L-Homocysteine (R01291, EC 4.4.1.21). Catalysed by S-ribosylhomocysteine lyase: luxS (ICMP_551).
(5) L-Homocysteine <=> L-Cystathionine. Reaction R10305. No gene is listed for this step.
(6) L-Cystathionine <=> L-Cysteine. Reaction R01001. No gene is listed for this step.

Reaction sequence 38 (genes listed for only part of it):
(1) GTP <=> (8S)-3',8-Cyclo-7,8-dihydroguanosine 5'-triphosphate. Reaction R09394. No gene is listed for this step.
(2) (8S)-3',8-Cyclo-7,8-dihydroguanosine 5'-triphosphate <=> Precursor Z. Reaction R11372. No gene is listed for this step.
(3) Precursor Z <=> Molybdopterin. Precursor Z + 2 Thiocarboxy-[sulfur-carrier protein] <=> Molybdopterin + 2 Sulfur-carrier protein (R09395, EC 2.8.1.12). Catalysed by molybdopterin synthase catalytic subunit: moaE (ICMP_473).
(4) Molybdopterin <=> Adenylated molybdopterin. ATP + Molybdopterin <=> Diphosphate + Adenylated molybdopterin (R09726, EC 2.7.7.75). Catalysed by molybdopterin adenylyltransferase: mog (ICMP_311).
(5) Adenylated molybdopterin <=> Molybdoenzyme molybdenum cofactor. Adenylated molybdopterin + Molybdate <=> Molybdoenzyme molybdenum cofactor + AMP + H2O (R09735, EC 2.10.1.1). Catalysed by molybdopterin molybdotransferase: moeA (ICMP_330).

Further reactions:
- D-Erythrose 4-phosphate + Glycerone phosphate <=> Sedoheptulose 1,7-bisphosphate. Sedoheptulose 1,7-bisphosphate <=> Glycerone phosphate + D-Erythrose 4-phosphate (R01829, EC 4.1.2.13). Catalysed by fructose-bisphosphate aldolase, class II: fbaA.
- 5'-Methylthioadenosine <=> 5-Methylthio-D-ribose. 5'-Methylthioadenosine + H2O <=> Adenine + 5-Methylthio-D-ribose (R01401, EC 3.2.2.9). Catalysed by adenosylhomocysteine nucleosidase: pfs.
- 1-(5'-Phosphoribosyl)-5-amino-4-(N-succinocarboxamide)-imidazole <=> 1-(5'-Phosphoribosyl)-5-amino-4-imidazolecarboxamide. 1-(5'-Phosphoribosyl)-5-amino-4-(N-succinocarboxamide)-imidazole <=> Fumarate + 1-(5'-Phosphoribosyl)-5-amino-4-imidazolecarboxamide (R04559, EC 4.3.2.2). Catalysed by adenylosuccinate lyase: purB.
- 1-(5'-Phosphoribosyl)-5-amino-4-imidazolecarboxamide <=> 1-(5'-Phosphoribosyl)-5-formamido-4-imidazolecarboxamide. 10-Formyltetrahydrofolate + 1-(5'-Phosphoribosyl)-5-amino-4-imidazolecarboxamide <=> Tetrahydrofolate + 1-(5'-Phosphoribosyl)-5-formamido-4-imidazolecarboxamide (R04560, EC 2.1.2.3). Catalysed by phosphoribosylaminoimidazolecarboxamide formyltransferase / IMP cyclohydrolase: purH (ICMP_521).
- 1-(5'-Phosphoribosyl)-5-formamido-4-imidazolecarboxamide <=> IMP. IMP + H2O <=> 1-(5'-Phosphoribosyl)-5-formamido-4-imidazolecarboxamide (R01127, EC 3.5.4.10). Catalysed by phosphoribosylaminoimidazolecarboxamide formyltransferase / IMP cyclohydrolase: purH.
- trans-Anhydromevalonate 5-phosphate <=> Isopentenyl phosphate. trans-Anhydromevalonate 5-phosphate <=> Isopentenyl phosphate + CO2 (R12895, EC 4.1.1.126). Catalysed by flavin prenyltransferase: ubiX (ICMP_045).
- L-Glutamate <=> L-Glutamyl-tRNA(Glu). tRNA(Glu) + L-Glutamate + ATP <=> L-Glutamyl-tRNA(Glu) + Diphosphate + AMP (R05578, EC 6.1.1.17). Catalysed by glutamyl-tRNA synthetase: gltX (ICMP_107).
- Uroporphyrinogen III <=> Coproporphyrinogen III. Uroporphyrinogen III <=> Coproporphyrinogen III + 4 CO2 (R03197, EC 4.1.1.37). Catalysed by uroporphyrinogen decarboxylase: hemE (ICMP_523).
- Glycine <=> Ammonia. Glycine + Tetrahydrofolate + NAD+ <=> 5,10-Methylenetetrahydrofolate + Ammonia + CO2 + NADH + H+ (R01221, EC 1.4.1.27). Catalysed by dihydrolipoyl dehydrogenase: lpd.
- Guanosine <=> alpha-D-Ribose 1-phosphate. Guanosine + Orthophosphate <=> Guanine + alpha-D-Ribose 1-phosphate (R02147, EC 2.4.2.1). Catalysed by purine-nucleoside phosphorylase: deoD (ICMP_567).
- 4-Hydroxy-3-polyprenylbenzoate <=> 2-Polyprenylphenol. 2-Polyprenylphenol + CO2 <=> 4-Hydroxy-3-polyprenylbenzoate (R04985, EC 4.1.1.98). Catalysed by flavin prenyltransferase: ubiX.
- (Z)-But-2-ene-1,2,3-tricarboxylate <=> (2S,3R)-3-Hydroxybutane-1,2,3-tricarboxylate. (2S,3R)-3-Hydroxybutane-1,2,3-tricarboxylate <=> (Z)-But-2-ene-1,2,3-tricarboxylate + H2O (R04425, EC 4.2.1.99). Catalysed by aconitate hydratase A / 2-methylisocitrate dehydratase: acnA.
- D-Glyceraldehyde 3-phosphate + Pyruvate <=> 1-Deoxy-D-xylulose 5-phosphate. Pyruvate + D-Glyceraldehyde 3-phosphate <=> 1-Deoxy-D-xylulose 5-phosphate + CO2 (R05636, EC 2.2.1.7). Catalysed by 1-deoxy-D-xylulose-5-phosphate synthase: dxs (ICMP_353).
- Oxaloacetate <=> L-Aspartate. L-Aspartate + 2-Oxoglutarate <=> Oxaloacetate + L-Glutamate (R00355, EC 2.6.1.1). Catalysed by aspartate aminotransferase: aspC.
- Anthraniloyl-CoA <=> 2-Methylquinolin-4-ol. Anthraniloyl-CoA + 2 Malonyl-CoA <=> 2-Methylquinolin-4-ol + 3 CO2 + 3 CoA (R12049, EC 2.3.1.-). Catalysed by acyl carrier protein: acpP (ICMP_369).
- Indoleglycerol phosphate <=> Indole. Indoleglycerol phosphate <=> Indole + D-Glyceraldehyde 3-phosphate (R02340, EC 4.2.1.20). Catalysed by tryptophan synthase alpha chain: trpA; tryptophan synthase beta chain: trpB.
- 3-Methyl-2-oxobutanoic acid <=> 2-Dehydropantoate. 5,10-Methylenetetrahydrofolate + 3-Methyl-2-oxobutanoic acid + H2O <=> Tetrahydrofolate + 2-Dehydropantoate (R01226, EC 2.1.2.11). Catalysed by 3-methyl-2-oxobutanoate hydroxymethyltransferase: panB (ICMP_212).
- 5,10-Methylenetetrahydrofolate <=> 5-Methyltetrahydrofolate. 5-Methyltetrahydrofolate + NAD+ <=> 5,10-Methylenetetrahydrofolate + NADH + H+ (R07168, EC 1.5.1.54). Catalysed by methylenetetrahydrofolate reductase (NADH): metF (ICMP_598).

This pathway is Metabolic pathways - Candidatus Ishikawaella capsulata.
KEGG pathway icp01100
